AGORA2 Campylobacter fetus subsp fetus 82 40: Alanine and aspartate metabolism
Organism: Campylobacter fetus subsp fetus 82 40
8 reactions and 10 genes.

reaction | equation | compartment | EC | gene rule | PMID
ALAR: Alanine Racemase | L-alanine <-> D-alanine | cytosol | 5.1.1.1 | 360106.6.1540.peg | -
ALAALA: D-alanine--D-alanine ligase (EC 6.3.2.4) | 2 D-alanine + ATP -> ADP + D-Alanyl-D-alanine + H+ + phosphate | cytosol | 6.3.2.4 | - | -
ARGSL: Argininosuccinate Lyase | N(omega)-(L-Arginino)succinate <-> L-arginine + Fumarate | cytosol | 4.3.2.1 | 360106.6.1268_26.peg or 360106.6.1765_25.peg | -
ARGSS: Argininosuccinate Synthase | L-aspartate + ATP + L-citrulline -> AMP + N(omega)-(L-Arginino)succinate + H+ + Diphosphate | cytosol | 6.3.4.5 | 360106.6.815_23.peg | -
ASNS1: Asparagine Synthase (Glutamine-Hydrolysing) | L-aspartate + ATP + L-glutamine + H2O -> AMP + L-asparagine + L-glutamate + H+ + Diphosphate | cytosol | 6.3.5.4 | 360106.6.1571_11.peg or 360106.6.1577_11.peg | -
r0127: L-Asparagine Amidohydrolase / Cyanoamino Acid Metabolism / Nitrogen Metabolism Ec:3.5.1.1 Ec:3.5.1.38 | L-asparagine + H2O -> L-aspartate + Ammonium | cytosol | 3.5.1.38 | 360106.6.995_15.peg | -
ASPT: L-aspartase | L-aspartate -> Fumarate + Ammonium | cytosol | 4.3.1.1 | 360106.5.peg.1069 | -
ASPTA: Aspartate Transaminase | 2-Oxoglutarate + L-aspartate <-> L-glutamate + Oxaloacetate | cytosol | 2.6.1.1 | 360106.6.287.peg or 360106.6.869.peg | -

Genes: 360106.6.1540.peg, 360106.6.1268_26.peg, 360106.6.1765_25.peg, 360106.6.815_23.peg, 360106.6.1571_11.peg, 360106.6.1577_11.peg, 360106.5.peg.1069, 360106.6.287.peg, 360106.6.869.peg, 360106.6.995_15.peg